Pathway: Biosynthesis of various alkaloids - Burkholderia pseudomallei MSHR346
KEGG pathway bpr00996
Organism: Burkholderia pseudomallei MSHR346 (Prokaryotes > Bacteria > Betaproteobacteria > Burkholderia)
Derived from the reference map by orthology, which does not show that the pathway is active here.
Class: Metabolism > Biosynthesis of other secondary metabolites

Reactions:
  Feruloyl-CoA => 4-Hydroxy-3-methoxyphenyl-beta-hydroxypropanoyl-CoA. Feruloyl-CoA + H2O <=> 4-Hydroxy-3-methoxyphenyl-beta-hydroxypropanoyl-CoA (R05772, EC 4.1.2.61). Catalysed by feruloyl-CoA hydratase/lyase: GBP346_B0392.
  4-Hydroxy-3-methoxyphenyl-beta-hydroxypropanoyl-CoA <=> 4-Hydroxy-3-methoxy-benzaldehyde + Acetyl-CoA (R05773, EC 4.1.2.61). Catalysed by feruloyl-CoA hydratase/lyase: GBP346_B0392.
